Pathway: Phenylalanine, tyrosine and tryptophan biosynthesis - Mycobacterium tuberculosis 7199-99
KEGG pathway mtub00400
Organism: Mycobacterium tuberculosis 7199-99 (Prokaryotes > Bacteria > Actinomycetota > Mycobacterium)
Derived from the reference map by orthology, which does not show that the pathway is active here.
Only part of this genome's gene assignments is listed here.
Class: Metabolism > Amino acid metabolism

Shikimate pathway, phosphoenolpyruvate + erythrose-4P => chorismate (module M00022, partly present)
1) Phosphoenolpyruvate + D-Erythrose 4-phosphate => 2-Dehydro-3-deoxy-D-arabino-heptonate 7-phosphate. Phosphoenolpyruvate + D-Erythrose 4-phosphate + H2O <=> 2-Dehydro-3-deoxy-D-arabino-heptonate 7-phosphate + Orthophosphate (R01826, EC 2.5.1.54). Catalysed by 3-deoxy-7-phosphoheptulonate synthase: MT7199_2208.
2) 2-Dehydro-3-deoxy-D-arabino-heptonate 7-phosphate => 3-Dehydroquinate. 2-Dehydro-3-deoxy-D-arabino-heptonate 7-phosphate <=> 3-Dehydroquinate + Orthophosphate (R03083, EC 4.2.3.4). Catalysed by 3-dehydroquinate synthase: MT7199_2570.
3) 3-Dehydroquinate <=> 3-Dehydroshikimate. 3-Dehydroquinate <=> 3-Dehydroshikimate + H2O (R03084, EC 4.2.1.10). Catalysed by 3-dehydroquinate dehydratase II: MT7199_2569.
4) 3-Dehydroshikimate <=> Shikimate. Reaction R02413.
5) Shikimate => Shikimate 3-phosphate. ATP + Shikimate <=> ADP + Shikimate 3-phosphate (R02412, EC 2.7.1.71). Catalysed by shikimate kinase: MT7199_2571.
6) Shikimate 3-phosphate <=> 5-O-(1-Carboxyvinyl)-3-phosphoshikimate. Phosphoenolpyruvate + Shikimate 3-phosphate <=> Orthophosphate + 5-O-(1-Carboxyvinyl)-3-phosphoshikimate (R03460, EC 2.5.1.19). Catalysed by 3-phosphoshikimate 1-carboxyvinyltransferase: MT7199_3269.
7) 5-O-(1-Carboxyvinyl)-3-phosphoshikimate => Chorismate. 5-O-(1-Carboxyvinyl)-3-phosphoshikimate <=> Chorismate + Orthophosphate (R01714, EC 4.2.3.5). Catalysed by chorismate synthase: MT7199_2572.

Tryptophan biosynthesis, chorismate => tryptophan (module M00023, partly present)
1) Chorismate => Anthranilate. Chorismate + Ammonia <=> Anthranilate + Pyruvate + H2O (R00985, EC 4.1.3.27). Catalysed by anthranilate synthase component I: trpE (MT7199_1629). Alternatively: Chorismate + L-Glutamine <=> Anthranilate + Pyruvate + L-Glutamate (R00986, EC 4.1.3.27). Catalysed by anthranilate synthase component I: trpE.
2) Anthranilate <=> N-(5-Phospho-D-ribosyl)anthranilate. N-(5-Phospho-D-ribosyl)anthranilate + Diphosphate <=> Anthranilate + 5-Phospho-alpha-D-ribose 1-diphosphate (R01073, EC 2.4.2.18). Catalysed by anthranilate phosphoribosyltransferase: MT7199_2222.
3) N-(5-Phospho-D-ribosyl)anthranilate <=> 1-(2-Carboxyphenylamino)-1-deoxy-D-ribulose 5-phosphate (R03509, EC 5.3.1.24). Catalysed by phosphoribosyl isomerase A: MT7199_1623.
4) 1-(2-Carboxyphenylamino)-1-deoxy-D-ribulose 5-phosphate <=> Indoleglycerol phosphate. 1-(2-Carboxyphenylamino)-1-deoxy-D-ribulose 5-phosphate <=> Indoleglycerol phosphate + CO2 + H2O (R03508, EC 4.1.1.48). Catalysed by indole-3-glycerol phosphate synthase: MT7199_1631.
5) Indoleglycerol phosphate <=> L-Tryptophan. L-Serine + Indoleglycerol phosphate <=> L-Tryptophan + D-Glyceraldehyde 3-phosphate + H2O (R02722, EC 4.2.1.20). Catalysed by tryptophan synthase alpha chain: trpA (MT7199_1633); tryptophan synthase beta chain: trpB (MT7199_1632).

Phenylalanine biosynthesis, chorismate => phenylpyruvate => phenylalanine (module M00024, partly present)
1) Chorismate <=> Prephenate (R01715, EC 5.4.99.5). Catalysed by chorismate mutase: MT7199_0967, MT7199_1911.
2) Prephenate => Phenylpyruvate. Prephenate <=> Phenylpyruvate + H2O + CO2 (R01373, EC 4.2.1.51). Catalysed by prephenate dehydratase: MT7199_3907.
3) Phenylpyruvate <=> L-Phenylalanine. L-Phenylalanine + 2-Oxoglutarate <=> Phenylpyruvate + L-Glutamate (R00694, EC 2.6.1.9). Catalysed by histidinol-phosphate aminotransferase: MT7199_1620, MT7199_2262, hisC2 (MT7199_3841).

Tyrosine biosynthesis, chorismate => HPP => tyrosine (module M00025, partly present)
1) Chorismate <=> Prephenate. Reaction R01715 (MT7199_0967, MT7199_1911), as in step 1 of module M00024.
2) Prephenate <=> 3-(4-Hydroxyphenyl)pyruvate. Prephenate + NAD+ <=> 3-(4-Hydroxyphenyl)pyruvate + CO2 + NADH + H+ (R01728, EC 1.3.1.12). Catalysed by prephenate dehydrogenase: MT7199_3821.
3) 3-(4-Hydroxyphenyl)pyruvate <=> L-Tyrosine. L-Tyrosine + 2-Oxoglutarate <=> 3-(4-Hydroxyphenyl)pyruvate + L-Glutamate (R00734, EC 2.6.1.9). Catalysed by histidinol-phosphate aminotransferase: MT7199_1620, MT7199_2262, hisC2.

Further reactions
- L-Arogenate => L-Phenylalanine. L-Arogenate <=> L-Phenylalanine + H2O + CO2 (R00691, EC 4.2.1.51). Catalysed by prephenate dehydratase: MT7199_3907.
- Indoleglycerol phosphate <=> Indole. Indoleglycerol phosphate <=> Indole + D-Glyceraldehyde 3-phosphate (R02340, EC 4.2.1.20). Catalysed by tryptophan synthase alpha chain: trpA; tryptophan synthase beta chain: trpB.
- Indole => L-Tryptophan. L-Serine + Indole <=> L-Tryptophan + H2O (R00674, EC 4.2.1.20). Catalysed by tryptophan synthase alpha chain: trpA; tryptophan synthase beta chain: trpB.
